28129.60 (emmamglass/Bacterial_Pathogens_GENRE_Database): Valine, leucine and isoleucine degradation
Organism: Prevotella denticola
14 reactions and 6 genes.
The model file names no subsystems; reactions are grouped by the subsystem or pathway that their identifiers have in BiGG, VMH, KEGG or MetaCyc, so a group may be only a fragment of its pathway.
The model names genes by KEGG entries, such as pdn:HMPREF9137_1664. These are probably homologs, not this organism's own genes.

reaction | equation | compartment | EC | gene rule | PMID
rxn38055_c: Valine Transaminase | L-Valine + 2-Oxoglutarate <=> 3-Methyl-2-oxobutanoate + L-Glutamate | cytosol | 2.6.1.42, 2.6.1.6 | pdn:HMPREF9137_1664 | -
rxn38053_c: Isoleucine Transaminase | L-Isoleucine + 2-Oxoglutarate <=> 3MOP + L-Glutamate | cytosol | 2.6.1.42 | pdn:HMPREF9137_1664 | -
rxn38054_c: BRANCHED-CHAINAMINOTRANSFERLEU-RXN | L-Leucine + 2-Oxoglutarate <=> 4MOP + L-Glutamate | cytosol | 2.6.1.42, 2.6.1.6, 2.6.1.67 | pdn:HMPREF9137_1664 | -
rxn35554_c: 3-methyl-2-oxobutanoate dehydrogenase, 4-Methyl-2-oxopentanoate transforming | TPP + H+ + 4MOP <=> 3-Methyl-1-hydroxybutyl-TPP + CO2 | cytosol | 1.2.4.4 | stq:Spith_2022 | -
rxn07433_c: rxn07433 | Lipoamide + 3-Methyl-1-hydroxybutyl-TPP <=> S-(3-Methylbutanoyl)-dihydrolipoamide-E + TPP + H+ | cytosol | 1.2.4.4 | stq:Spith_2022 | -
rxn07435_c: rxn07435 | Lipoamide + 2-Methyl-1-hydroxybutyl-TPP <=> S-(2-Methylbutanoyl)-dihydrolipoamide-E + TPP + H+ | cytosol | 1.2.4.4 | stq:Spith_2022 | -
rxn35553_c: 3-methyl-2-oxobutanoate dehydrogenase, 3-Methyl-2-oxopentanoate transforming | TPP + H+ + 3MOP <=> CO2 + 2-Methyl-1-hydroxybutyl-TPP | cytosol | 1.2.4.4 | stq:Spith_2022 | -
rxn35551_c: 3-methyl-2-oxobutanoate dehydrogenase, 2-Methyl-1-hydroxypropyl-ThPP transforming | 2-Methyl-1-hydroxypropyl-TPP + Lipoamide <=> TPP + S-(2-Methylpropionyl)-dihydrolipoamide | cytosol | 1.2.4.4 | stq:Spith_2022 | -
rxn35549_c: 3-methyl-2-oxobutanoate dehydrogenase | TPP + H+ + 3-Methyl-2-oxobutanoate <=> CO2 + 2-Methyl-1-hydroxypropyl-TPP | cytosol | 1.2.4.4 | stq:Spith_2022 | -
rxn20619_c: Propionyl-Coa Carboxylase | ATP + Propionyl-CoA + H2CO3 => D-methylmalonyl-CoA + ADP + Phosphate + H+ | cytosol | 6.4.1.3 | brl:BZG35_08175 or don:BSK21_08400 | -
rxn15392_c: 2-Methylbutanoyl-Coa:(Acceptor) Oxidoreductase | 2-Methylbutyryl-CoA + A <=> Tiglyl-CoA + AH2 | cytosol | 1.3.8.1, 1.3.99.12, 1.3.99.3 | ctc:CTC_01387 or lbi:LEPBI_I1259 | -
rxn14277_c: 2-methylpropanoyl-CoA:(acceptor) 2,3-oxidoreductase | Isobutyryl-CoA + A <=> Methacrylyl-CoA + AH2 | cytosol | 1.3.8.1, 1.3.99.-, 1.3.99.12 | ctc:CTC_01387 or lbi:LEPBI_I1259 | -
rxn27956_c: Isovaleryl-Coa Dehydrogenase | Isovaleryl-CoA + FAD <=> Dimethylacryloyl-CoA + FADH2 | cytosol | 1.3.8.4, 1.3.99.10, 1.3.99.3 | lbi:LEPBI_I1259 | -
rxn02888_c: 3-Hydroxyisopentyl-CoA hydro-lyase | 3-Hydroxyisovaleryl-CoA <=> H2O + Dimethylacryloyl-CoA | cytosol | 4.2.1.17 | - | -

Genes: pdn:HMPREF9137_1664, brl:BZG35_08175, don:BSK21_08400, stq:Spith_2022, ctc:CTC_01387, lbi:LEPBI_I1259